# De Novo Triacylglycerol Biosynthesis TG(20:3(5Z,8Z,11Z)/22:0/20:3(5Z,8Z,11Z)) (SMP0171967)

Organism: Rattus norvegicus
Category: Metabolite Pathway / Metabolic
Propagated by homology from SMP0023069

## Summary
A triglyceride (TG, triacylglycerol, TAG, or triacylglyceride) is an ester derived from glycerol and three fatty acids. Triglycerides are the main constituents of body fat in humans and other animals, as well as vegetable fat. They are also present in the blood to enable the bidirectional transference of adipose fat and blood glucose from the liver, and are a major component of human skin oils. (Wikipedia) De novo biosynthesis of triglycerides is also known as the phosphatidic acid pathway, and it is mainly associated with the liver and adipose tissue. All membrane-localized enzymes are coloured dark green in the image. First, dihydroxyacetone phosphate (or glycerone phosphate) from glycolysis is used by the cytosolic enzyme glycerol-3-phosphate dehydrogenase [NAD(+)] to synthesize sn-glycerol 3-phosphate. Second, the mitochondrial outer membrane enzyme glycerol-3-phosphate acyltransferase esterifies an acyl-group to the sn-1 position of sn-glycerol 3-phosphate to form 1-acyl-sn-glycerol 3-phosphate (lysophosphatidic acid or LPA). The next three steps are localized to the endoplasmic reticulum membrane. The enzyme 1-acyl-sn-glycerol-3-phosphate acyltransferase converts LPA into phosphatidic acid (1,2-diacyl-sn-glycerol 3-phosphate) by esterifying an acyl-group to the sn-2 position of the glycerol backbone. Next, magnesium-dependent phosphatidate phosphatase catalyzes the conversion of phosphatidic acid into diacylglycerol. Last, the enzyme diacylglycerol O-acyltransferase synthesizes triacylglycerol from diacylglycerol and a fatty acyl-CoA.

## Reactions among these elements
1. Dihydroxyacetone phosphate + NADH => Glycerol 3-phosphate + NAD; enzyme: Glycerol-3-phosphate dehydrogenase [NAD(+)], cytoplasmic
2. Meadoyl-CoA + Glycerol 3-phosphate => Coenzyme A + LysoPA(20:3(5Z,8Z,11Z)/0:0); enzyme: Glycerol-3-phosphate acyltransferase (Gpat2)
3. LysoPA(20:3(5Z,8Z,11Z)/0:0) + Docosanoyl-CoA => Coenzyme A + PA(20:3(5Z,8Z,11Z)/22:0); enzyme: 1-Acyl-sn-glycerol-3-phosphate acyltransferase
4. PA(20:3(5Z,8Z,11Z)/22:0) + Water => DG(20:3(5Z,8Z,11Z)/22:0/0:0) + Phosphate; enzyme: Phosphatidate phosphatase
5. DG(20:3(5Z,8Z,11Z)/22:0/0:0) + Meadoyl-CoA => TG(20:3(5Z,8Z,11Z)/22:0/20:3(5Z,8Z,11Z)) + Coenzyme A; enzyme: Diacylglycerol O-acyltransferase

## Proteins
Glycerol-3-phosphate dehydrogenase [NAD(+)], cytoplasmic (Gpd1, Q5I0F4)

## Metabolites
Coenzyme A; DG(20:3(5Z,8Z,11Z)/22:0/0:0); Dihydroxyacetone phosphate; Docosanoyl-CoA; Glycerol 3-phosphate; Hydrogen Ion; LysoPA(20:3(5Z,8Z,11Z)/0:0); Meadoyl-CoA; NAD; NADH; PA(20:3(5Z,8Z,11Z)/22:0); Phosphate; TG(20:3(5Z,8Z,11Z)/22:0/20:3(5Z,8Z,11Z)); Water

## References
PMID 15057822, PMID 22673903